One subsystem of AGORA 1.03 Clostridium sporosphaeroides DSM 1294, a genome-scale metabolic model of Clostridium sporosphaeroides DSM 1294: 12 reactions and 15 genes.

1. L-Arogenate hydro-lyase, EC 4.2.1.51, 4.2.1.91
   L-Arogenate + H+ -> CO2 + H2O + L-phenylalanine  (cytosol)
   Genes: g.29574.CDS.2451 or g.29574.CDS.808

2. Phenylalanine Transaminase, EC 2.6.1.1, 2.6.1.5, 2.6.1.57
   2-Oxoglutarate + L-phenylalanine <-> L-glutamate(1-) + keto-phenylpyruvate  (cytosol)
   Genes: 1121334.3.peg.2718

3. 3-deoxy-D-arabino-heptulosonate 7-phosphate synthetase, EC 2.5.1.54
   D-Erythrose 4-phosphate + H2O + Phosphoenolpyruvate -> 2-Dehydro-3-deoxy-D-arabino-heptonate 7-phosphate + phosphate  (cytosol)
   Genes: unknown genes and g.29574.CDS.1497

4. 3-dehydroquinate synthase, EC 4.2.3.4
   2-Dehydro-3-deoxy-D-arabino-heptonate 7-phosphate -> 3-Dehydroquinate + phosphate  (cytosol)
   Genes: g.29574.CDS.1622

5. 3-dehydroquinate dehydratase, irreversible, EC 4.2.1.10
   3-Dehydroquinate -> 3-Dehydroshikimate + H2O  (cytosol)
   Genes: g.29574.CDS.678

6. shikimate dehydrogenase, EC 1.1.1.25, 1.1.1.282
   3-Dehydroshikimate + H+ + NADPH <-> NADP+ + Shikimate  (cytosol)
   Genes: g.29574.CDS.1254

7. shikimate kinase, EC 2.7.1.71
   ATP + Shikimate -> ADP + H+ + Shikimate 5-phosphate  (cytosol)
   Genes: 1121334.3.peg.1088

8. 3-phosphoshikimate 1-carboxyvinyltransferase, EC 2.5.1.19
   Phosphoenolpyruvate + Shikimate 5-phosphate <-> 5-O-(1-Carboxyvinyl)-3-phosphoshikimate + phosphate  (cytosol)
   Genes: 1121334.3.peg.1092

9. chorismate synthase, EC 4.2.3.5
   5-O-(1-Carboxyvinyl)-3-phosphoshikimate -> chorismate + phosphate  (cytosol)
   Genes: 1121334.3.peg.1093

10. chorismate mutase, EC 5.4.99.5
   chorismate -> Prephenate  (cytosol)

11. L-arogenate:2-oxoglutarate aminotransferase
   L-Arogenate + Oxaloacetate <-> L-aspartate(1-) + Prephenate  (cytosol)
   Genes: 1121334.3.peg.1125 or 1121334.3.peg.1425 or 1121334.3.peg.2718 or 1121334.3.peg.3041 or 1121334.3.peg.357

12. prephenate dehydratase, EC 4.2.1.51, 4.2.1.91
   H+ + Prephenate -> CO2 + H2O + keto-phenylpyruvate  (cytosol)
   Genes: 1121334.3.peg.1094

Subsystem: Phenylalanine metabolism